# Biosynthesis of nucleotide sugars - Leptotrichia alba
KEGG pathway lala01250
Organism: Leptotrichia alba (Prokaryotes > Bacteria > Fusobacteriota > Leptotrichia)
The steps and any description are KEGG's general ones. This genome's genes are matched to them by orthology.
Only part of this genome's gene assignments is listed here.
Class: Pathway map

UDP-MurNAc biosynthesis, Fru-6P => UDP-MurNAc (module M00995, complete in this genome)
1) D-Fructose 6-phosphate => D-Glucosamine 6-phosphate. L-Glutamine + D-Fructose 6-phosphate <=> L-Glutamate + D-Glucosamine 6-phosphate (R00768, EC 2.6.1.16). Catalysed by glutamine---fructose-6-phosphate transaminase (isomerizing): glmS (AB8B28_01145).
2) D-Glucosamine 6-phosphate => alpha-D-Glucosamine 1-phosphate. alpha-D-Glucosamine 1-phosphate <=> D-Glucosamine 6-phosphate (R02060, EC 5.4.2.10). Catalysed by phosphoglucosamine mutase: glmM (AB8B28_03655).
3) alpha-D-Glucosamine 1-phosphate => N-Acetyl-alpha-D-glucosamine 1-phosphate. Acetyl-CoA + alpha-D-Glucosamine 1-phosphate <=> CoA + N-Acetyl-alpha-D-glucosamine 1-phosphate (R05332, EC 2.3.1.157). Catalysed by bifunctional UDP-N-acetylglucosamine pyrophosphorylase / glucosamine-1-phosphate N-acetyltransferase: glmU (AB8B28_02150).
4) N-Acetyl-alpha-D-glucosamine 1-phosphate => UDP-N-acetyl-alpha-D-glucosamine. UTP + N-Acetyl-alpha-D-glucosamine 1-phosphate <=> Diphosphate + UDP-N-acetyl-alpha-D-glucosamine (R00416, EC 2.7.7.23). Catalysed by bifunctional UDP-N-acetylglucosamine pyrophosphorylase / glucosamine-1-phosphate N-acetyltransferase: glmU.
5) UDP-N-acetyl-alpha-D-glucosamine => UDP-N-acetyl-3-(1-carboxyvinyl)-D-glucosamine. Phosphoenolpyruvate + UDP-N-acetyl-alpha-D-glucosamine <=> UDP-N-acetyl-3-(1-carboxyvinyl)-D-glucosamine + Orthophosphate (R00660, EC 2.5.1.7). Catalysed by UDP-N-acetylglucosamine 1-carboxyvinyltransferase: murA (AB8B28_02835).
6) UDP-N-acetyl-3-(1-carboxyvinyl)-D-glucosamine => UDP-N-acetylmuramate. UDP-N-acetylmuramate + NAD+ <=> UDP-N-acetyl-3-(1-carboxyvinyl)-D-glucosamine + NADH + H+ (R03191, EC 1.3.1.98). Catalysed by UDP-N-acetylmuramate dehydrogenase: murB (AB8B28_00790). Alternatively: UDP-N-acetylmuramate + NADP+ <=> UDP-N-acetyl-3-(1-carboxyvinyl)-D-glucosamine + NADPH + H+ (R03192, EC 1.3.1.98). Catalysed by UDP-N-acetylmuramate dehydrogenase: murB.

CMP-KDO biosynthesis, ribulose-5P => CMP-KDO (module M00063, complete in this genome)
1) D-Ribulose 5-phosphate => D-Arabinose 5-phosphate. Reaction R01530.
2) D-Arabinose 5-phosphate => 3-Deoxy-D-manno-octulosonate 8-phosphate. 3-Deoxy-D-manno-octulosonate 8-phosphate + Orthophosphate <=> Phosphoenolpyruvate + D-Arabinose 5-phosphate + H2O (R03254, EC 2.5.1.55). Catalysed by 2-dehydro-3-deoxyphosphooctonate aldolase (KDO 8-P synthase): kdsA (AB8B28_03445).
3) 3-Deoxy-D-manno-octulosonate 8-phosphate => 3-Deoxy-D-manno-octulosonate. 3-Deoxy-D-manno-octulosonate 8-phosphate + H2O <=> 3-Deoxy-D-manno-octulosonate + Orthophosphate (R03350, EC 3.1.3.45). Catalysed by 3-deoxy-D-manno-octulosonate 8-phosphate phosphatase (KDO 8-P phosphatase): AB8B28_11015.
4) 3-Deoxy-D-manno-octulosonate => CMP-3-deoxy-D-manno-octulosonate. CTP + 3-Deoxy-D-manno-octulosonate <=> Diphosphate + CMP-3-deoxy-D-manno-octulosonate (R03351, EC 2.7.7.38). Catalysed by 3-deoxy-manno-octulosonate cytidylyltransferase (CMP-KDO synthetase): kdsB (AB8B28_03620).

ADP-LDmanHep biosynthesis, sedoheptulose-7P => ADP-LDmanHep (module M00064, partly present)
1) Sedoheptulose 7-phosphate <=> D-glycero-beta-D-manno-Heptose 7-phosphate (R05645, EC 5.3.1.28). Catalysed by D-sedoheptulose 7-phosphate isomerase: gmhA (AB8B28_04655).
2) D-glycero-beta-D-manno-Heptose 7-phosphate => D-glycero-beta-D-manno-Heptose 1,7-bisphosphate. ATP + D-glycero-beta-D-manno-Heptose 7-phosphate <=> ADP + D-glycero-beta-D-manno-Heptose 1,7-bisphosphate (R05646, EC 2.7.1.167). Catalysed by D-glycero-beta-D-manno-heptose-7-phosphate kinase: rfaE1 (AB8B28_08765).
3) D-glycero-beta-D-manno-Heptose 1,7-bisphosphate => D-glycero-beta-D-manno-Heptose 1-phosphate. D-glycero-beta-D-manno-Heptose 1,7-bisphosphate + H2O <=> D-glycero-beta-D-manno-Heptose 1-phosphate + Orthophosphate (R05647, EC 3.1.3.82). Catalysed by D-glycero-D-manno-heptose 1,7-bisphosphate phosphatase: AB8B28_11805.
4) D-glycero-beta-D-manno-Heptose 1-phosphate => ADP-D-glycero-beta-D-manno-heptose. ATP + D-glycero-beta-D-manno-Heptose 1-phosphate <=> Diphosphate + ADP-D-glycero-beta-D-manno-heptose (R05644, EC 2.7.7.70). Catalysed by D-glycero-beta-D-manno-heptose 1-phosphate adenylyltransferase: rfaE2 (AB8B28_01325).
5) ADP-D-glycero-beta-D-manno-heptose => ADP-L-glycero-beta-D-manno-heptose. Reaction R05176.

GDP-DDmanHep biosynthesis, sedoheptulose-7P => GDP-DDmanHep (module M01028, partly present)
1) Sedoheptulose 7-phosphate <=> D-glycero-alpha-D-manno-Heptose 7-phosphate (R09769, EC 5.3.1.28). Catalysed by D-sedoheptulose 7-phosphate isomerase: gmhA.
2) D-glycero-alpha-D-manno-Heptose 7-phosphate => D-glycero-alpha-D-manno-Heptose 1,7-bisphosphate. Reaction R09770.
3) D-glycero-alpha-D-manno-Heptose 1,7-bisphosphate => D-glycero-alpha-D-manno-Heptose 1-phosphate. D-glycero-alpha-D-manno-Heptose 1,7-bisphosphate + H2O <=> D-glycero-alpha-D-manno-Heptose 1-phosphate + Orthophosphate (R09771, EC 3.1.3.83). Catalysed by D-glycero-D-manno-heptose 1,7-bisphosphate phosphatase: AB8B28_11805.
4) D-glycero-alpha-D-manno-Heptose 1-phosphate => GDP-D-glycero-alpha-D-manno-heptose. Reaction R09772.

dTDP-6-deoxy-L-Tal biosynthesis, Glc-1P => dTDP-6-deoxy-L-Tal (module M01022, partly present)
1) D-Glucose 1-phosphate => dTDP-glucose. dTTP + D-Glucose 1-phosphate <=> Diphosphate + dTDP-glucose (R02328, EC 2.7.7.24). Catalysed by glucose-1-phosphate thymidylyltransferase: rfbA (AB8B28_11150).
2) dTDP-glucose => dTDP-4-oxo-6-deoxy-D-glucose. Reaction R06513.
3) dTDP-4-oxo-6-deoxy-D-glucose <=> dTDP-4-dehydro-beta-L-rhamnose (R06514, EC 5.1.3.13). Catalysed by dTDP-4-dehydrorhamnose 3,5-epimerase: rfbC (AB8B28_00655).
4) dTDP-4-dehydro-beta-L-rhamnose => dTDP-6-deoxy-beta-L-talose. Reaction R10190 or R02776.

Further reactions
- GDP-mannose => GDP-4-dehydro-6-deoxy-D-mannose. GDP-mannose <=> GDP-4-dehydro-6-deoxy-D-mannose + H2O (R00888, EC 4.2.1.47). Catalysed by GDPmannose 4,6-dehydratase: gmd (AB8B28_11135).
- D-Glucose 1-phosphate => UDP-glucose. UTP + D-Glucose 1-phosphate <=> Diphosphate + UDP-glucose (R00289, EC 2.7.7.9). Catalysed by UTP--glucose-1-phosphate uridylyltransferase: galU (AB8B28_06080).
- UDP-glucose <=> UDP-alpha-D-galactose (R00291, EC 5.1.3.2). Catalysed by UDP-glucose 4-epimerase: galE (AB8B28_09930).

Modules complete in this genome
- CMP-KDO biosynthesis, ribulose-5P => CMP-KDO (M00063)
- UDP-Glc biosynthesis, Glc => UDP-Glc (M00549)
- UDP-GlcNAc biosynthesis, prokaryotes, Fru-6P => UDP-GlcNAc (M00909)
- UDP-MurNAc biosynthesis, Fru-6P => UDP-MurNAc (M00995)
- GDP-6-deoxy-Tal biosynthesis, GDP-Man => GDP-6-deoxy-Tal (M01019)
